iCN718 strain model 696749.3: genome-scale metabolic model of Acinetobacter baumannii strain 696749.3
A strain model derived from iCN718 by gene presence; gene names are those of the reference strain.

The model has 1011 reactions, 888 metabolites and 695 genes. Metabolites by compartment: cytosol 767, extracellular space 119, periplasm 1, endoplasmic reticulum 1.

Subsystems (reactions, genes):
- Extracellular exchange: 119, 0
- Reactions with no subsystem: 67, 29
- Purine metabolism: 41, 27
- Pyrimidine metabolism: 27, 15
- Phenylalanine, tyrosine and tryptophan biosynthesis: 25, 27
- Glycerophospholipid metabolism: 24, 30
- Glycine, serine and threonine metabolism: 20, 36
- Urea cycle and metabolism of amino groups: 20, 25
- Porphyrin and chlorophyll metabolism: 20, 13
- Pyruvate metabolism: 19, 28
- Arginine and proline metabolism: 18, 13
- Histidine metabolism: 18, 28
- Nicotinate and nicotinamide metabolism: 18, 16
- Glycolysis/ Gluconeogenesis: 17, 30
- Tyrosine metabolism: 17, 38
- Ubiquinone biosynthesis: 16, 8
- Butanoate metabolism: 15, 40
- Valine, leucine and isoleucine biosynthesis: 14, 15
- Purine metabolism (De novo): 14, 15
- Valine, leucine and isoleucine degradation: 14, 27
- Folate biosynthesis: 14, 16
- Nitrogen metabolism: 13, 15
- Lipopolysaccharide biosynthesis: 13, 13
- Cysteine metabolism: 12, 10
- TCA cycle: 11, 17
- Pentose phosphate pathway: 11, 11
- Methionine metabolism: 11, 11
- Lysine biosynthesis: 11, 14
- Phenylalanine metabolism: 11, 27
- Tryptophan metabolism: 11, 18
- Peptidoglycan biosynthesis: 11, 9
- Vitamin B6 metabolism: 11, 7
- Pantothenate and CoA biosynthesis: 11, 10
- Propanoate metabolism: 10, 23
- Biosynthesis of steroids: 10, 7
- Riboflavin metabolism: 10, 8
- Aminosugars metabolism: 9, 7
- Glyoxylate and dicarboxylate metabolism: 9, 10
- Fatty acid metabolism: 9, 15
- Thiamine metabolism: 9, 8
- One carbon pool by folate: 9, 7
- Pyrimidine metabolism (De novo): 8, 7
- Alanine and aspartate metabolism: 8, 10
- Intracellular demand: 8, 0
- Oxidative phosphorylation: 7, 30
- Glycerolipid metabolism: 7, 10
- Glutamate metabolism: 7, 13
- Selenoamino acid metabolism: 7, 8
- Fructose and mannose metabolism: 6, 15
- Sulfur metabolism: 6, 6
- Biotin metabolism: 6, 5
- Nucleotide sugars metabolism: 5, 1
- beta-Alanine metabolism: 5, 7
- Glutathione metabolism: 5, 8
- Lysine degradation: 5, 4
- Fatty acid biosynthesis: 4, 16
- Starch and sucrose metabolism: 3, 2
- Aminophosphonate metabolism: 3, 5
- FUM transport: 3, 3
- ALA transport: 3, 1
- ARG transport: 3, 1
- ASN transport: 3, 0
- GLN transport: 3, 0
- GLU transport: 3, 6
- GLY transport: 3, 0
- PRO transport: 3, 4
- Galactose metabolism: 2, 2
- D-Glutamine and D-glutamate metabolism: 2, 4
- D-Alanine metabolism: 2, 3
- Biomass and maintenance functions: 2, 0
- MAL transport: 2, 2
- SUCC transport: 2, 1
- ASP transport: 2, 5
- CYS transport: 2, 0
- HIS transport: 2, 4
- ILE transport: 2, 1
- LEU transport: 2, 1
- LYS transport: 2, 5
- MET transport: 2, 6
- PHE transport: 2, 4
- SER transport: 2, 0
- THR transport: 2, 0
- TYR transport: 2, 3
- VAL transport: 2, 1
- Cyanoamino acid metabolism: 2, 1
- Transport, Extracellular: 2, 2
- Pentose and glucuronate interconversions: 1, 1
- Ascorbate and aldarate metabolism: 1, 4
- Inositol metabolism: 1, 2
- Taurine and hypotaurine metabolism: 1, 1
- Coenzymes and prosthetic groups: 1, 2
- IMAL transport: 1, 0
- FRU transport: 1, 0
- GLC transport: 1, 0
- GLUC transport: 1, 0
- MLT transport: 1, 0
- MNT transport: 1, 0
- NAGA transport: 1, 0
- SUC transport: 1, 0
- TRE transport: 1, 0
- 2PG transport: 1, 0
- 3PG transport: 1, 0
- AKG transport: 1, 1
- CIT transport: 1, 0
- FORMATE transport: 1, 0
- ICIT transport: 1, 0
- GLYCOLATE transport: 1, 0
- NO3 transport: 1, 4
- PI transport: 1, 1
- SLF transport: 1, 4
- DALA transport: 1, 0
- DGLU transport: 1, 0
- TRP transport: 1, 3
- DSER transport: 1, 0
- ORN transport: 1, 1
- PTRC transport: 1, 0
- SPRMD transport: 1, 0
- UREA transport: 1, 0
- CHOLINE transport: 1, 4
- ADN transport: 1, 0
- CYTD transport: 1, 0
- DA transport: 1, 0
- DC transport: 1, 0
- DG transport: 1, 0
- DT transport: 1, 0
- DU transport: 1, 0
- GSN transport: 1, 0
- URI transport: 1, 0
- CT transport: 1, 2
- XAN transport: 1, 1
- URA transport: 1, 3
- TR transport: 1, 7
- ETHA transport: 1, 0
- BETAINE transport: 1, 1
- BZ transport: 1, 0
- Glycolysis/Gluconeogensis/Butanoate metabolism: 1, 0
- Fatty acid biosynthesis             (nonanoic acid; c9:0): 1, 8
- Fatty acid biosynthesis             (decanoic acid; c10:0): 1, 8
- Fatty acid biosynthesis         (undecanoic acid; c11:0): 1, 8
- Fatty acid biosynthesis         (dodecanoic acid; c12:0): 1, 8
- Fatty acid biosynthesis           (tridecanoic acid; c13:0): 1, 8
- Fatty acid biosynthesis       (tetradecanoic acid; c14:0): 1, 8
- Fatty acid biosynthesis     (pentadecanoic acid; c15:0): 1, 8
- Fatty acid biosynthesis     (pentadecenoic acid; c15:1): 1, 8
- Fatty acid biosynthesis      (hexadecanoic acid; c16:0): 1, 8
- Fatty acid biosynthesis      (hexadecenoic acid; c16:1): 1, 8
- Fatty acid biosynthesis     (heptadecanoic acid; c17:0): 1, 8
- Fatty acid biosynthesis     (heptadecenoic acid; c17:1): 1, 8
- Fatty acid biosynthesis      (octadecanoic acid; c18:0): 1, 8
- Fatty acid biosynthesis      (octadecenoic acid; c18:1): 1, 8
- Fatty acid biosynthesis     (nonadecanoic acid; c19:0): 1, 8
- Fatty acid biosynthesis     (nonadecenoic acid; c19:1): 1, 8
- Fatty acid biosynthesis          (eicosanoic acid; c20:0): 1, 8
- Fatty acid metabolism           (decanoic acid; c10:0): 1, 21
- Fatty acid metabolism           (dodecanoic acid; c12:0): 1, 21
- Fatty acid metabolism        (tetradecanoic acid; c14:0): 1, 21
- Fatty acid metabolism      (pentadecanoic acid; c15:0): 1, 21
- Fatty acid metabolism       (hexadecanoic acid; c16:0): 1, 21
- Fatty acid metabolism       (hexadecenoic acid; c16:1): 1, 21
- Fatty acid metabolism       (heptadecanoic acid; c17:0): 1, 21
- Fatty acid metabolism       (heptadecenoic acid; c17:1): 1, 21
- Fatty acid metabolism        (octadecanoic acid; c18:0): 1, 21
- Fatty acid metabolism        (octadecenoic acid; c18:1): 1, 21
- Intracellular source/sink: 1, 0

Biomass reaction BIOMASS__3: 46 ATP C10H12N5O13P3 + 0.03 Cav c + 0.02 Lipids c + 0.005 Lps c + 0.027 Peptido + 0.04 Phospholipid c + 0.6 protein + 0.19 RNA c => 46 ADP C10H12N5O10P2 + Biomass: total + 46 Phosphate